C_beijerinckii_13821 (DriesClose/Validation-PaRMMoSaHN): phenylacetate degradation I (aerobic)
Organism: an organism or community that the file does not name
42 reactions and 6 genes.

- CoA + 3-Oxoadipyl-CoA → Acetyl-CoA + Succinyl-CoA in the cytosol. Succinyl-CoA:acetyl-CoA C-acyltransferase (EC 2.3.1.9, 2.3.1.16), encoded by EGBHEG_13825 or EGBHEG_24725.
- NAD + (S)-3-Hydroxybutyryl-CoA ⇌ H+ + NADH + Acetoacetyl-CoA in the cytosol. (S)-3-Hydroxybutanoyl-CoA:NAD+ oxidoreductase (EC 1.1.1.35), encoded by EGBHEG_23535.
- 3-Hydroxypropanoyl-CoA ⇌ H2O + Acrylyl-CoA in the cytosol. 3-Hydroxypropionyl-CoA hydro-lyase (EC 4.2.1.116), encoded by EGBHEG_23555.
- 3-Hydroxyisovaleryl-CoA ⇌ H2O + H+ + Dimethylacryloyl-CoA in the cytosol. 3-Hydroxyisopentyl-CoA hydro-lyase (EC 4.2.1.17), encoded by EGBHEG_23555.
- (S)-3-Hydroxydodecanoyl-CoA ⇌ H2O + (2E)-Dodecenoyl-CoA in the cytosol. (S)-3-Hydroxydodecanoyl-CoA hydro-lyase (EC 4.2.1.74), encoded by EGBHEG_23555.
- 2-methyl-3-hydroxy-butyryl-CoA ⇌ H2O + Tiglyl-CoA in the cytosol. (2S,3S)-3-Hydroxy-2-methylbutanoyl-CoA hydro-liase (EC 4.2.1.17), encoded by EGBHEG_23555.
- H2O + H+ + Tiglyl-CoA ⇌ 3-Hydroxy-2-methyl-butyryl-CoA in the cytosol. Enoyl-CoA-hydratase-1 (EC 4.2.1.17), encoded by EGBHEG_23555.
- H2O + Methacrylyl-CoA ⇌ (S)-3-Hydroxyisobutyryl-CoA in the cytosol. (S)-3-Hydroxyisobutyryl-CoA hydro-lyase (EC 4.2.1.17), encoded by EGBHEG_23555.
- NAD + (S)-3-Hydroxyhexadecanoyl-CoA ⇌ H+ + NADH + 3-Oxopalmitoyl-CoA in the cytosol. (S)-3-Hydroxyhexadecanoyl-CoA:NAD+ oxidoreductase (EC 1.1.1.35), encoded by EGBHEG_18890 or EGBHEG_23535.
- (S)-3-Hydroxyhexadecanoyl-CoA ⇌ H2O + (2E)-Hexadecenoyl-CoA in the cytosol. (S)-3-Hydroxyhexadecanoyl-CoA hydro-lyase (EC 4.2.1.74), encoded by EGBHEG_23555.
- NAD + (S)-3-Hydroxydodecanoyl-CoA ⇌ H+ + NADH + 3-Oxododecanoyl-CoA in the cytosol. (S)-3-Hydroxydodecanoyl-CoA:NAD+ oxidoreductase (EC 1.1.1.35), encoded by EGBHEG_18890 or EGBHEG_23535.
- NAD + (S)-Hydroxydecanoyl-CoA ⇌ H+ + NADH + 3-Oxodecanoyl-CoA in the cytosol. (S)-Hydroxydecanoyl-CoA:NAD+ oxidoreductase (EC 1.1.1.35), encoded by EGBHEG_18890 or EGBHEG_23535.
- (S)-Hydroxydecanoyl-CoA ⇌ H2O + (2E)-Decenoyl-CoA in the cytosol. (S)-Hydroxydecanoyl-CoA hydro-lyase (EC 4.2.1.74), encoded by EGBHEG_23555.
- NAD + (S)-Hydroxyoctanoyl-CoA ⇌ H+ + NADH + 3-Oxooctanoyl-CoA in the cytosol. (S)-Hydroxyoctanoyl-CoA:NAD+ oxidoreductase (EC 1.1.1.35), encoded by EGBHEG_18890 or EGBHEG_23535.
- (S)-Hydroxyoctanoyl-CoA ⇌ H2O + (2E)-Octenoyl-CoA in the cytosol. (S)-Hydroxyoctanoyl-CoA hydro-lyase (EC 4.2.1.74), encoded by EGBHEG_23555.
- NAD + (S)-Hydroxyhexanoyl-CoA ⇌ H+ + NADH + 3-Oxohexanoyl-CoA in the cytosol. (S)-Hydroxyhexanoyl-CoA:NAD+ oxidoreductase (EC 1.1.1.35), encoded by EGBHEG_18890 or EGBHEG_23535.
- (S)-Hydroxyhexanoyl-CoA ⇌ H2O + (2E)-Hexenoyl-CoA in the cytosol. (S)-Hydroxyhexanoyl-CoA hydro-lyase (EC 4.2.1.74), encoded by EGBHEG_23555.
- NAD + 3alpha,7alpha,24-Trihydroxy-5beta-cholestanoyl-CoA ⇌ H+ + NADH + 3alpha,7alpha-Dihydroxy-5beta-24-oxocholestanoyl-CoA in the cytosol. 3alpha,7alpha,24-trihydroxy-5beta-cholestanoyl-CoA:NAD+ oxidoreductase (EC 1.1.1.35), encoded by EGBHEG_23535.
- NAD + 3alpha,7alpha,12alpha,24-Tetrahydroxy-5beta-cholestanoyl-CoA ⇌ H+ + NADH + 3alpha,7alpha,12alpha-Trihydroxy-5beta-24-oxocholestanoyl-CoA in the cytosol. 3alpha,7alpha,12alpha,24-tetrahydroxy-5beta-cholestanoyl-CoA:NAD+ oxidoreductase (EC 1.1.1.35), encoded by EGBHEG_23535.
- NAD + (24R,25R)-3alpha,7alpha,12alpha,24-Tetrahydroxy-5beta-cholestan-26- oyl-CoA ⇌ H+ + NADH + 3alpha,7alpha,12alpha-Trihydroxy-5beta-24-oxocholestanoyl-CoA in the cytosol. 3alpha,7alpha,12alpha,24-tetrahydroxy-5beta-cholestanoyl-CoA:NAD+ oxidoreductase (EC 1.1.1.35), encoded by EGBHEG_23535.
- NAD + (Hydroxymethylphenyl)succinyl-CoA ⇌ H+ + NADH + Benzoylsuccinyl-CoA in the cytosol. (3S)-3-Hydroxyacyl-CoA:NAD+ oxidoreductase (EC 1.1.1.35), encoded by EGBHEG_23535.
- H2O + cis-2-Methyl-5-isopropylhexa-2,5-dienoyl-CoA ⇌ 3-Hydroxy-2,6-dimethyl-5-methylene-heptanoyl-CoA in the cytosol. cis-2-Methyl-5-isopropylhexa-2,5-dienoyl-CoA hydro-lyase (EC 4.2.1.17), encoded by EGBHEG_23555.
- H2O + trans-2-Methyl-5-isopropylhexa-2,5-dienoyl-CoA ⇌ 3-Hydroxy-2,6-dimethyl-5-methylene-heptanoyl-CoA in the cytosol. trans-2-Methyl-5-isopropylhexa-2,5-dienoyl-CoA hydro-lyase (EC 4.2.1.17), encoded by EGBHEG_23555.
- H+ + NADH + 3-Oxoadipyl-CoA → NAD + (3S)-3-Hydroxyadipyl-CoA in the cytosol. (S)-3-hydroxyacyl-CoA:NAD+ oxidoreductase (EC 1.1.1.35), encoded by EGBHEG_23535.
- H2O + 5-Carboxy-2-pentenoyl-CoA ⇌ H+ + (3S)-3-Hydroxyadipyl-CoA in the cytosol. (3S)-3-hydroxyacyl-CoA hydro-lyase (EC 4.2.1.17), encoded by EGBHEG_23555.
- NAD + (S)-3-Hydroxyacyl-CoA ⇌ H+ + NADH + 3-Oxoacyl-CoA in the cytosol. (3S)-3-Hydroxyacyl-CoA:NAD+ oxidoreductase (EC 1.1.1.35), encoded by EGBHEG_18890 or EGBHEG_23535.
- (S)-3-Hydroxyacyl-CoA ⇌ H2O + trans-2-Enoyl-CoA in the cytosol. (3S)-3-Hydroxyacyl-CoA hydro-lyase (EC 4.2.1.74), encoded by EGBHEG_23555.
- (R)-3-Hydroxyacyl-CoA ⇌ H2O + cis-2,3-Dehydroacyl-CoA in the cytosol. (3R)-3-Hydroxyacyl-CoA hydro-lyase (EC 4.2.1.17), encoded by EGBHEG_23555.
- H+ + NADH + 3-Oxotetradecanoyl-CoA → NAD + (S)-3-Hydroxytetradecanoyl-CoA in the cytosol. (S)-3-Hydroxytetradecanoyl-CoA:NAD+ oxidoreductase (EC 1.1.1.35), encoded by EGBHEG_18890 or EGBHEG_23535.
- (S)-3-Hydroxytetradecanoyl-CoA ⇌ H2O + (2E)-Tetradecenoyl-CoA in the cytosol. (S)-3-Hydroxytetradecanoyl-CoA hydro-lyase (EC 4.2.1.74), encoded by EGBHEG_23555.
- 3-Hydroxy-OPC8-CoA ⇌ H2O + trans-2-Enoyl-OPC8-CoA in the cytosol. rxn07679 (EC 4.2.1.74), encoded by EGBHEG_23555.
- NAD + 3-Hydroxy-OPC8-CoA ⇌ H+ + NADH + 3-Oxo-OPC8-CoA in the cytosol. rxn07680 (EC 1.1.1.35), encoded by EGBHEG_18890 or EGBHEG_23535.
- 3-Hydroxy-OPC6-CoA ⇌ H2O + trans-2-Enoyl-OPC6-CoA in the cytosol. rxn07683 (EC 4.2.1.74), encoded by EGBHEG_23555.
- NAD + 3-Hydroxy-OPC6-CoA ⇌ H+ + NADH + 3-Oxo-OPC6-CoA in the cytosol. rxn07684 (EC 1.1.1.35), encoded by EGBHEG_18890 or EGBHEG_23535.
- 3-Hydroxy-OPC4-CoA ⇌ H2O + trans-2-Enoyl-OPC4-CoA in the cytosol. rxn07687 (EC 4.2.1.74), encoded by EGBHEG_23555.
- NAD + 3-Hydroxy-OPC4-CoA ⇌ H+ + NADH + 3-Oxo-OPC4-CoA in the cytosol. rxn07688 (EC 1.1.1.35), encoded by EGBHEG_18890 or EGBHEG_23535.
- H2O + (2E)-5-Methylhexa-2,4-dienoyl-CoA ⇌ 3-Hydroxy-5-methylhex-4-enoyl-CoA in the cytosol. 3-hydroxy-5-methylhex-4-enoyl-CoA hydro-lyase (EC 4.2.1.17), encoded by EGBHEG_23555.
- NAD + 3-Hydroxy-5-methylhex-4-enoyl-CoA ⇌ H+ + NADH + 5-Methyl-3-oxo-4-hexenoyl-CoA in the cytosol. 3-hydroxy-5-methylhex-4-enoyl-CoA:NAD+ oxidoreductase (EC 1.1.1.35), encoded by EGBHEG_23535.
- (S)-3-Hydroxyoctadecanoyl-CoA ⇌ H2O + (2E)-Octadecenoyl-CoA in the cytosol. 3-hydroxyacyl-CoA dehydratase (3-hydroxyoctadecanoyl-CoA) (EC 4.2.1.17), encoded by EGBHEG_23555.
- NAD + (S)-3-Hydroxyoctadecanoyl-CoA → H+ + NADH + 3-Oxostearoyl-CoA in the cytosol. 3-hydroxyacyl-CoA dehydrogenase (3-oxooctadecanoyl-CoA) (EC 1.1.1.35), encoded by EGBHEG_23535.
- H2O + H+ + Methacrylyl-CoA ⇌ 3-Hydroxyisobutyryl-CoA in the cytosol. Enoyl-CoA hydratase (EC 4.2.1.17), encoded by EGBHEG_23555.
- NAD + (2R)-3-hydroxy-2-methylpropanoate ⇌ H+ + NADH + (2S)-2-methyl-3-oxopropanoate in the cytosol. 3-Hydroxy-2-methylpropanoate:NAD+ oxidoreductase (EC 1.1.1.35), encoded by EGBHEG_20250 or EGBHEG_23535.

Genes: EGBHEG_13825, EGBHEG_24725, EGBHEG_23535, EGBHEG_23555, EGBHEG_18890, EGBHEG_20250